# Cardiolipin Biosynthesis CL(10:0/13:0/15:0/i-24:0) (SMP0177040, PW178732)

Organism: Homo sapiens
Category: Metabolite Pathway / Metabolic

## Summary
Cardiolipin (CL) is an important component of the inner mitochondrial membrane where it constitutes about 20% of the total lipid composition. It is essential for the optimal function of numerous enzymes that are involved in mitochondrial energy metabolism (Wikipedia). Cardiolipin biosynthesis occurs mainly in the mitochondria, but there also exists an alternative synthesis route for CDP-diacylglycerol that takes place in the endoplasmic reticulum. This second route may supplement this pathway. All membrane-localized enzymes are coloured dark green in the image. First, dihydroxyacetone phosphate (or glycerone phosphate) from glycolysis is used by the cytosolic enzyme glycerol-3-phosphate dehydrogenase [NAD(+)] to synthesize sn-glycerol 3-phosphate. Second, the mitochondrial outer membrane enzyme glycerol-3-phosphate acyltransferase esterifies an acyl-group to the sn-1 position of sn-glycerol 3-phosphate to form 1-acyl-sn-glycerol 3-phosphate (lysophosphatidic acid or LPA). Third, the enzyme 1-acyl-sn-glycerol-3-phosphate acyltransferase converts LPA into phosphatidic acid (PA or 1,2-diacyl-sn-glycerol 3-phosphate) by esterifying an acyl-group to the sn-2 position of the glycerol backbone. PA is then transferred to the inner mitochondrial membrane to continue cardiolipin synthesis. Fourth, magnesium-dependent phosphatidate cytidylyltransferase catalyzes the conversion of PA into CDP-diacylglycerol. Fifth, CDP-diacylglycerol--glycerol-3-phosphate 3-phosphatidyltransferase synthesizes phosphatidylglycerophosphate (PGP). Sixth, phosphatidylglycerophosphatase and protein-tyrosine phosphatase dephosphorylates PGP to form phosphatidylglycerol (PG). Last, cardiolipin synthase catalyzes the synthesis of cardiolipin by transferring a phosphatidyl group from a second CDP-diacylglycerol to PG. It requires a divalent metal cation cofactor.

## Proteins
Glycerol-3-phosphate dehydrogenase [NAD(+)], cytoplasmic (GPD1, P21695); 1-Acyl-sn-glycerol-3-phosphate acyltransferase epsilon (AGPAT5, Q9NUQ2); Phosphatidate cytidylyltransferase 2 (CDS2, O95674); CDP-diacylglycerol--glycerol-3-phosphate 3-phosphatidyltransferase, mitochondrial (PGS1, Q32NB8); Phosphatidylglycerophosphatase and protein-tyrosine phosphatase 1 (PTPMT1, Q8WUK0); Cardiolipin synthase (CRLS1, Q9UJA2); Glycerol-3-phosphate acyltransferase

## Genes in the diagram
GPAM

## Metabolites
Coenzyme A; Cytidine monophosphate; Cytidine triphosphate; Decanoyl-CoA; Dihydroxyacetone phosphate; Glycerol 3-phosphate; Hydrogen Ion; LysoPA(10:0/0:0); NAD; NADH; PA(10:0/13:0); PG(16:0/16:0); Phosphate; Pyrophosphate; Tridecanoyl-CoA; Water

## Reactions among these elements
1. Dihydroxyacetone phosphate + NADH => Glycerol 3-phosphate + NAD; enzyme: Glycerol-3-phosphate dehydrogenase [NAD(+)], cytoplasmic (GPD1)
2. Decanoyl-CoA + Glycerol 3-phosphate => Coenzyme A + LysoPA(10:0/0:0); enzyme: Glycerol-3-phosphate acyltransferase (GPAM), glycerol-3-phosphate acyltransferase
3. LysoPA(10:0/0:0) + Tridecanoyl-CoA => Coenzyme A + PA(10:0/13:0); enzyme: 1-Acyl-sn-glycerol-3-phosphate acyltransferase epsilon

## References
PMID 16678169, PMID 21173190, PMID 22409430, PMID 18238778, PMID 16460752, PMID 24549054, PMID 7772607, PMID 14702039, PMID 17974005